Starch and sucrose metabolism in Clostridium perfringens ATCC 13124
Subsystem of AGORA2 Clostridium perfringens ATCC 13124, a genome-scale metabolic model of Clostridium perfringens ATCC 13124, version 2.01. It holds 17 reactions and 16 genes.

reaction | equation | compartment | EC | gene rule | PMID
Amylomaltase (maltotriose) | Maltose + maltotriose => D-glucose + Maltotetraose | cytosol | 2.4.1.25 | g.203.peg.1405 | -
Amylomaltase (maltotetraose) | Maltose + Maltotetraose => D-glucose + maltopentaose | cytosol | 2.4.1.25 | g.203.peg.1405 | -
Amylomaltase (maltopentaose) | Maltose + maltopentaose => D-glucose + Maltohexaose | cytosol | 2.4.1.25 | g.203.peg.1405 | -
Amylomaltase (maltohexaose) | Maltose + Maltohexaose => D-glucose + maltoheptaose | cytosol | 2.4.1.25 | g.203.peg.1405 | -
Maltodextrin phosphorylase (maltoheptaose) | maltoheptaose + phosphate <=> D-Glucose 1-phosphate + Maltohexaose | cytosol | 2.4.1.1 | g.203.peg.1287 | -
3 phospho D glyceroyl phosphate alpha D glucose 1 phosphate 6 phosphotransferase | 3-Phospho-D-glyceroyl phosphate + D-Glucose 1-phosphate => 3-Phospho-D-glycerate + Alpha-D-Glucose 1,6-bisphosphate | cytosol | - | g.203.peg.2010 or g.203.peg.270 | -
D Glucose 1 phosphate D glucose 1 phosphate 6 phosphotransferase irreversible | 2 D-Glucose 1-phosphate + H+ => Alpha-D-Glucose 1,6-bisphosphate + D-glucose | cytosol | - | g.203.peg.2862 | -
Maltodextrin phosphorylase (maltopentaose) | maltopentaose + phosphate <=> D-Glucose 1-phosphate + Maltotetraose | cytosol | 2.4.1.1 | g.203.peg.1287 | -
Maltodextrin phosphorylase (maltohexaose) | Maltohexaose + phosphate <=> D-Glucose 1-phosphate + maltopentaose | cytosol | 2.4.1.1 | g.203.peg.1287 | -
Alpha-Amylase, Extracellular (Strch1 -> Strch2) | 8 H2O + starch, structure 1 (1,6-{7[1,4-Glc], 4[1,4-Glc]}) => 8 D-glucose + starch, structure 2 (1,6-{2[1,4-Glc], [1,4-Glc]}) | extracellular space | - | - | -
Oligo-1, 6-Glucosidase (Strch2 ->Strch3), Extracellular | H2O + starch, structure 2 (1,6-{2[1,4-Glc], [1,4-Glc]}) => D-glucose + Maltose | extracellular space | - | - | -
beta-fructofuranosidase | H2O + Sucrose 6-phosphate => D-Fructose + D-Glucose 6-phosphate | cytosol | 3.2.1.26 | g.203.peg.750 | -
glycogen phosphorylase | Glycogen + phosphate => D-Glucose 1-phosphate | cytosol | - | g.203.peg.1287 | -
Alpha-Glucosidase | H2O + Maltose => 2 D-glucose | cytosol | 3.2.1.20 | (g.203.peg.1472 or g.203.peg.1586 or g.203.peg.2502) or (g.203.peg.2454 or g.203.peg.795) or (g.203.peg.1883 or g.203.peg.769 or g.203.peg.2268) | -
maltose-6-phosphate hydrolase | H2O + Maltose 6-phosphate => D-Glucose 6-phosphate + D-glucose | cytosol | 3.2.1.122 | - | -
maltose O-acetyltransferase | Acetyl-CoA + Maltose <=> Acetyl-maltose + CoA | cytosol | 2.3.1.79 | g.203.peg.1763 | -
trehalose-6-phosphate hydrolase | H2O + alpha,alpha-Trehalose 6-phosphate => D-Glucose 6-phosphate + D-glucose | cytosol | 3.2.1.93 | g.203.peg.2617 | -

Genes: g.203.peg.1405, g.203.peg.750, g.203.peg.2010, g.203.peg.270, g.203.peg.2862, g.203.peg.1287, g.203.peg.1472, g.203.peg.1586, g.203.peg.2502, g.203.peg.2454, g.203.peg.795, g.203.peg.1883, g.203.peg.769, g.203.peg.2268, g.203.peg.1763, g.203.peg.2617